AGORA2 Helicobacter pylori GAM252Bi: Pyruvate metabolism
Organism: Helicobacter pylori GAM252Bi
9 reactions and 19 genes.
Reactions are grouped by the subsystem they have in other AGORA2 strains.

- Aminoacetaldehyde + Water + Nicotinamide adenine dinucleotide <=> Glycine + 2 proton + Nicotinamide adenine dinucleotide - reduced in the cytoplasm. aldehyde dehydrogenase (aminoacetaldehyde, nad[c]) (EC 1.2.1.3), encoded by WP_001950236.1. MetaNetX MNXR27865.
- Acetyl-CoA + Carboxybiotin-carboxyl-carrier protein => Holocarboxylase (biotin covalent bound to Lys residue of apoC) + Malonyl-CoA in the cytoplasm. Acetyl-CoA:carbon-dioxide ligase (ADP-forming) (EC 6.4.1.2), encoded by HMPREF1413_RS06225 and HMPREF1413_RS03630. MetaNetX MNXR48676.
- Acetate + ATP <=> Acetyl phosphate + ADP in the cytoplasm. acetate kinase (EC 2.7.2.1), encoded by WP_025448430.1 or HMPREF1413_RS09180. MetaNetX MNXR390.
- Acetyl-CoA + hydrogenphosphate <=> Acetyl phosphate + Coenzyme A in the cytoplasm. phosphotransacetylase (EC 2.3.1.8), encoded by WP_025448429.1 or HMPREF1413_RS09185. MetaNetX MNXR4502.
- Acyl coenzyme A + Water <=> R total + Coenzyme A + 2 proton in the cytoplasm. Acyl-CoA hydrolase, encoded by HMPREF1413_RS08625.
- (R)-Acetoin <=> (S)-Acetoin in the cytoplasm. (R)-Acetoin racemase, encoded by HMPREF1413_RS05315 or WP_025448451.1.
- Nicotinamide adenine dinucleotide + (S)-2-Hydroxyglutarate <=> 2-Oxoglutarate + proton + Nicotinamide adenine dinucleotide - reduced in the cytoplasm. (S)-alpha-hydroxyglutarate dehydrogenase, encoded by HMPREF1413_RS04185 or WP_000285060.1.
- D-Glyceraldehyde + proton + Nicotinamide adenine dinucleotide - reduced <=> Glycerol + Nicotinamide adenine dinucleotide in the cytoplasm. alcohol dehydrogenase (glycerol) (EC 1.1.1.1), encoded by HMPREF1413_RS05370 or HMPREF1413_RS08850 or WP_025448456.1. MetaNetX MNXR68334.
- Acetyl-CoA + Carbon dioxide + Reduced ferredoxin <=> Coenzyme A + Oxidized ferredoxin + proton + Pyruvate in the cytoplasm. Pyruvate-flavodoxin oxidoreductase (EC 1.2.7.-) (EC 1.2.7.1), encoded by HMPREF1413_RS04630 or HMPREF1413_RS04645 or HMPREF1413_RS04640 or HMPREF1413_RS04635. MetaNetX MNXR84837.